1340842.3 (emmamglass/Bacterial_Pathogens_GENRE_Database): genome-scale metabolic model of Campylobacter jejuni subsp. jejuni str. RM3420
File 1340842.3.sbml in the GitHub repository emmamglass/Bacterial_Pathogens_GENRE_Database.

The model has 971 reactions, 1038 metabolites and 691 genes. Metabolites by compartment: cytosol 989, extracellular 49.
The model file names no subsystems; reactions are grouped by the subsystem or pathway that their identifiers have in BiGG, VMH, KEGG or MetaCyc, so a group may be only a fragment of its pathway.

Subsystems (reactions, genes):
- Reactions with no subsystem: 123, 125
- Purine metabolism: 74, 81
- Exchange and demand reactions: 50, 0
- Transport: 47, 0
- Fatty acid biosynthesis: 42, 10
- Pyrimidine metabolism: 39, 47
- Arginine and proline metabolism: 24, 20
- Aminoacyl-tRNA biosynthesis: 20, 27
- Ubiquinone and other terpenoid-quinone biosynthesis: 20, 20
- Porphyrin and chlorophyll metabolism: 20, 23
- Amino sugar and nucleotide sugar metabolism: 20, 17
- Cysteine and methionine metabolism: 20, 18
- Folate biosynthesis: 19, 17
- Lipopolysaccharide biosynthesis: 19, 22
- Glycolysis / Gluconeogenesis: 18, 20
- Phenylalanine, tyrosine and tryptophan biosynthesis: 18, 21
- Valine, leucine and isoleucine biosynthesis: 16, 9
- Glycine, serine and threonine metabolism: 16, 20
- Alanine, aspartate and glutamate metabolism: 14, 17
- Glycerophospholipid metabolism: 14, 12
- Pantothenate and CoA biosynthesis: 13, 11
- Lysine biosynthesis: 12, 13
- Histidine metabolism: 11, 13
- Nicotinate and nicotinamide metabolism: 11, 11
- Citrate cycle (TCA cycle): 11, 19
- Terpenoid backbone biosynthesis: 11, 10
- Selenocompound metabolism: 10, 21
- Valine, leucine and isoleucine degradation: 10, 4
- Pentose phosphate pathway: 10, 13
- Glutathione metabolism: 9, 7
- Riboflavin metabolism: 9, 7
- Vitamin B6 metabolism: 9, 6
- Thiamine metabolism: 9, 10
- Nitrogen metabolism: 8, 16
- Aminobenzoate degradation: 8, 8
- Pyruvate metabolism: 8, 8
- Phenylalanine metabolism: 8, 11
- Propanoate metabolism: 8, 7
- Biotin metabolism: 7, 7
- Glyoxylate and dicarboxylate metabolism: 7, 17
- One carbon pool by folate: 7, 7
- Peptidoglycan biosynthesis: 7, 12
- Sulfur metabolism: 6, 12
- Inositol phosphate metabolism: 6, 3
- Glucosinolate biosynthesis: 6, 1
- Methane metabolism: 5, 5
- Glycerolipid metabolism: 5, 8
- Tryptophan metabolism: 5, 6
- Chlorocyclohexane and chlorobenzene degradation: 5, 2
- Fructose and mannose metabolism: 4, 6
- Nitrotoluene degradation: 4, 6
- Cyanoamino acid metabolism: 3, 3
- D-Alanine metabolism: 3, 4
- Taurine and hypotaurine metabolism: 3, 4
- Drug metabolism - cytochrome P450: 3, 1
- Starch and sucrose metabolism: 3, 5
- Benzoate degradation: 3, 5
- Streptomycin biosynthesis: 3, 3
- D-Glutamine and D-glutamate metabolism: 3, 3
- beta-Alanine metabolism: 2, 3
- Carbon fixation in photosynthetic organisms: 2, 2
- molybdenum cofactor biosynthesis: 2, 7
- Styrene degradation: 2, 3
- Phenylpropanoid biosynthesis: 2, 1
- Drug metabolism - other enzymes: 2, 3
- Ether lipid metabolism: 2, 1
- alpha-Linolenic acid metabolism: 2, 1
- Metabolism of xenobiotics by cytochrome P450: 2, 3
- Chloroalkane and chloroalkene degradation: 2, 3
- Naphthalene degradation: 2, 1
- Fatty Acid Degradation: 2, 2
- Tyrosine metabolism: 2, 2
- Fluorobenzoate degradation: 2, 2
- Toluene degradation: 2, 2
- Pentose and glucuronate interconversions: 2, 3
- Penicillin and cephalosporin biosynthesis: 2, 2
- superpathway of seleno-compound metabolism: 1, 1
- Biosynthesis of unsaturated fatty acids: 1, 2
- C5-Branched dibasic acid metabolism: 1, 2
- Arachidonic acid metabolism: 1, 1
- Linoleic acid metabolism: 1, 1
- Kdo transfer to lipid IVA III (Chlamydia): 1, 4
- Phosphonate and phosphinate metabolism: 1, 1
- Retinol metabolism: 1, 1
- Steroid degradation: 1, 1
- Zeatin biosynthesis: 1, 1
- base-degraded thiamine salvage: 1, 1
- Sphingolipid metabolism: 1, 1
- Galactose metabolism: 1, 1
- beta-alanine biosynthesis II: 1, 1
- superpathway of (Kdo)2-lipid A biosynthesis: 1, 1
- Butirosin and neomycin biosynthesis: 1, 1
- cyanate degradation: 1, 1
- S-methyl-5'-thioadenosine degradation III: 1, 1
- Polyketide sugar unit biosynthesis: 1, 1
- Biosynthesis of ansamycins: 1, 1
- Xylene degradation: 1, 2
- Ascorbate and aldarate metabolism: 1, 1
- lovastatin biosynthesis: 1, 0
- glutathione-peroxide redox reactions: 1, 0
- superpathway of L-arginine, putrescine, and 4-aminobutanoate degradation: 1, 0
- Lysine degradation: 1, 0
- superpathway of coenzyme A biosynthesis III (mammals): 1, 0
- hydrogen sulfide biosynthesis II (mammalian): 1, 0
- superpathway of indole-3-acetate conjugate biosynthesis: 1, 0
- nitrogen fixation I (ferredoxin): 1, 0
- L-lysine biosynthesis I: 1, 0

Biomass reaction Biomass Reaction: 0.4 Protein biosynthesis + 0.15 RNA transcription + 0.05 DNA replication + 0.05 Lipid + 0.2 Cofactor Pool + 20 H2O + 20 ATP => Biomass + 20 ADP + 20 Phosphate